One subsystem of Path2Models BMID000000140570, a genome-scale metabolic model of Sphingobium japonicum (strain NBRC 101211 / UT26S): 1 reaction and 1 gene.
The model assigns no subsystems; reactions are grouped by the KEGG pathway of their KEGG reaction, so a group may be only a fragment of its pathway. Arrows are two-way because the pipeline did not curate directions.

reaction | equation | compartment | EC | gene rule | PMID
R07687 | 2 H(+) + dioxygen + acene + 2 e(-) <=> Anthracene-9,10-dihydrodiol | intracellular | 1.14.-.- | SJA_C2_04970 | -

Subsystem: Polycyclic aromatic hydrocarbon degradation